One subsystem of CP045416 (sDiegoMart/coralme), a genome-scale metabolic model of an organism or community that the file does not name: 7 reactions and 7 genes.
The model file names no subsystems; reactions are grouped by the subsystem or pathway that their identifiers have in BiGG, VMH, KEGG or MetaCyc, so a group may be only a fragment of its pathway.

1. Acetate kinase, EC 2.7.2.1, 2.7.2.15
   ATP + Acetate ⇌ ADP + Acetyl phosphate  (cytosol)
   Genes: G_PA14_53470

2. Phosphotransacetylase, EC 2.3.1.8
   Phosphate + Acetyl-CoA ⇌ CoA + Acetyl phosphate  (cytosol)
   Genes: G_PA14_53480

3. Acetyl-CoA synthetase, EC 6.2.1.1, 6.2.1.16
   ATP + CoA + Acetate → AMP + Diphosphate + Acetyl-CoA  (cytosol)
   Genes: G_PA14_52800 or G_PA14_52800

4. Alcohol dehydrogenase  reverse rxn  acetaldehyde   ethanol, EC 1.1.1.1, 1.1.1.71
   H+ + NADH + Acetaldehyde → NAD+ + Ethanol  (cytosol)
   Genes: G_PA14_71630

5. D-lactate dehydrogenase, EC 1.1.1.28
   NAD+ + D-Lactate ⇌ H+ + NADH + Pyruvate  (cytosol)
   Genes: G_PA14_52270

6. Oxaloacetate decarboxylase, EC 1.1.1.38, 1.1.1.40, 4.1.1.3
   H+ + Oxaloacetate → Pyruvate + CO2  (cytosol)
   Genes: G_PA14_64440

7. 2-alpha-Hydroxyethylthiamine diphosphate lipoamide, EC 2.2.1.6, 1.2.4.1
   Lipoamide + Hydroxy ethyl Thiamin diphosphate → 3 H+ + Thiamine diphosphate + S-Acetyldihydrolipoamide  (cytosol)
   Genes: G_PA14_66290

Subsystem: Pyruvate metabolism